Peptidoglycan biosynthesis in Acinetobacter baumannii strain 470.1865
Subsystem of iCN718 strain model 470.1865, a genome-scale metabolic model of Acinetobacter baumannii strain 470.1865. It holds 11 reactions and 9 genes.

reaction | equation | compartment | EC | gene rule | PMID
UAMAS: UDP-N-acetylmuramoyl-L-alanine synthetase | L-Alanine + ATP C10H12N5O13P3 + UDP-N-acetylmuramate -> ADP C10H12N5O10P2 + H+ + Phosphate + UDP-N-acetylmuramoyl-L-alanine | cytosol | 6.3.2.8 | ABAYE0149 | -
UAMAGS: UDP-N-acetylmuramoyl-L-alanyl-D-glutamate synthetase | ATP C10H12N5O13P3 + D-Glutamate + UDP-N-acetylmuramoyl-L-alanine -> ADP C10H12N5O10P2 + H+ + Phosphate + UDP-N-acetylmuramoyl-L-alanyl-D-glutamate | cytosol | 6.3.2.9 | ABAYE3524 | -
UAAGDS: UDP-N-acetylmuramoyl-L-alanyl-D-glutamyl-meso-2,6-diaminopimelate synthetase | Meso-2,6-Diaminoheptanedioate + ATP C10H12N5O13P3 + UDP-N-acetylmuramoyl-L-alanyl-D-glutamate -> ADP C10H12N5O10P2 + H+ + Phosphate + UDP-N-acetylmuramoyl-L-alanyl-D-gamma-glutamyl-meso-2,6-diaminopimelate | cytosol | 6.3.2.13 | ABAYE0283 | -
UGMDDS: UDP-N-acetylmuramoyl-L-alanyl-D-glutamyl-meso-2,6-diaminopimeloyl-D-alanyl-D-alanine synthetase | D-Alanyl-D-alanine + ATP C10H12N5O13P3 + UDP-N-acetylmuramoyl-L-alanyl-D-gamma-glutamyl-meso-2,6-diaminopimelate -> ADP C10H12N5O10P2 + H+ + Phosphate + UDP-N-acetylmuramoyl-L-alanyl-D-glutamyl-meso-2,6-diaminopimeloyl-D-alanyl-D-alanine | cytosol | 6.3.2.10 | ABAYE0284 | -
PAPPT3: Phospho-N-acetylmuramoyl-pentapeptide-transferase (meso-2,6-diaminopimelate) | Undecaprenyl phosphate + UDP-N-acetylmuramoyl-L-alanyl-D-glutamyl-meso-2,6-diaminopimeloyl-D-alanyl-D-alanine -> Undecaprenyl-diphospho-N-acetylmuramoyl-L-alanyl-D-glutamyl-meso-2,6-diaminopimeloyl-D-alanyl-D-alanine + UMP C9H11N2O9P | cytosol | 2.7.8.13 | ABAYE0285 | -
UAGPT3: UDP-N-acetylglucosamine-N-acetylmuramyl-(pentapeptide)pyrophosphoryl-undecaprenol N-acetylglucosamine transferase | UDP-N-acetyl-D-glucosamine + Undecaprenyl-diphospho-N-acetylmuramoyl-L-alanyl-D-glutamyl-meso-2,6-diaminopimeloyl-D-alanyl-D-alanine -> H+ + Undecaprenyl-diphospho-N-acetylmuramoyl-(N-acetylglucosamine)-L-ala-D-glu-meso-2,6-diaminopimeloyl-D-ala-D-ala + UDP C9H11N2O12P2 | cytosol | 2.4.1.227 | ABAYE0148 | -
GLNSP3 | ATP C10H12N5O13P3 + Ammonium + Undecaprenyl-diphospho-N-acetylmuramoyl-(N-acetylglucosamine)-L-ala-D-glu-meso-2,6-diaminopimeloyl-D-ala-D-ala -> ADP C10H12N5O10P2 + H+ + Phosphate + Undecaprenyl-diphospho-N-acetylmuramoyl-(N-acetylglucosamine)-L-alanyl-D-glutaminyl-meso-2,6-diaminopimeloyl-D-alanyl-D-alanine | cytosol | 6.3.1.2 | ABAYE1126 or ABAYE1425 | -
PPEPTIDO | Undecaprenyl-diphospho-N-acetylmuramoyl-(N-acetylglucosamine)-L-alanyl-D-glutaminyl-meso-2,6-diaminopimeloyl-D-alanyl-D-alanine -> Ppeptido + Undecaprenyl diphosphate | cytosol | - | - | -
PEPTIDO | D-Alanine [cytosol] + Ppeptido [cytosol] -> 0.8 D-Alanine [extracellular space] + 0.9208 Peptido [cytosol] | several | - | - | -
UDCPDP: Undecaprenyl-diphosphatase | H2O + Undecaprenyl diphosphate -> H+ + Phosphate + Undecaprenyl phosphate | cytosol | - | ABAYE0716 | -
LADMA6 | 5 Glycine + Undecaprenyl-diphospho-N-acetylmuramoyl-L-alanyl-D-glutamyl-meso-2,6-diaminopimeloyl-D-alanyl-D-alanine -> Undecaprenyl-diphospho-N-acetylmuramoyl-(N-acetylglucosamine)-L-alanyl-D-glutaminyl-meso-2,6-diaminopimeloyl-D-alanyl-D-alanine | cytosol | - | - | -